One subsystem of GCF_964251955.1 (pascalaldo/bigg_models_data), a genome-scale metabolic model of an organism or community that the file does not name: 25 reactions and 39 genes.
The model file names no subsystems; reactions are grouped by the subsystem or pathway that their identifiers have in BiGG, VMH, KEGG or MetaCyc, so a group may be only a fragment of its pathway.

reaction | equation | compartment | EC | gene rule | PMID
6-phospho-beta-glucosidase | H2O + Salicin 6-phosphate <=> 2-(Hydroxymethyl)phenol + D-Glucose 6-phosphate | cytosol | 3.2.1.86 | CLOINNGCF_964251955_03615 | -
Glucose-6-phosphate phosphatase | D-Glucose 6-phosphate + H2O => D-Glucose + Phosphate | cytosol | 3.1.3.58, 3.1.3.9 | CLOINNGCF_964251955_03115 or CLOINNGCF_964251955_05245 or CLOINNGCF_964251955_10530 or CLOINNGCF_964251955_11610 | -
Aldose 1-epimerase (glucose) | D-Glucose (glc__bD_c) <=> D-Glucose (glc__D_c) | cytosol | - | CLOINNGCF_964251955_16545 | -
GalMr_2 | Alpha D-glucose <=> D-Glucose | cytosol | - | CLOINNGCF_964251955_12335 | -
Hexokinase (D-glucose:ATP) | ATP + D-Glucose => ADP + D-Glucose 6-phosphate + H+ | cytosol | 2.7.1.1, 2.7.1.2 | CLOINNGCF_964251955_05165 or CLOINNGCF_964251955_11675 | -
Glucose-6-phosphate isomerase | D-Glucose 6-phosphate <=> D-Fructose 6-phosphate | cytosol | 5.3.1.9 | CLOINNGCF_964251955_06510 or CLOINNGCF_964251955_16345 | -
Glucose 6 phosphate isomerase | Beta D glucose 6 phosphate <=> D-Fructose 6-phosphate | cytosol | 5.3.1.9 | CLOINNGCF_964251955_06510 | -
Phosphofructokinase | ATP + D-Fructose 6-phosphate => ADP + D-Fructose 1,6-bisphosphate + H+ | cytosol | 2.7.1.11 | CLOINNGCF_964251955_04935 or CLOINNGCF_964251955_11740 | -
Fructose-bisphosphate aldolase | D-Fructose 1,6-bisphosphate <=> Dihydroxyacetone phosphate + Glyceraldehyde 3-phosphate | cytosol | 4.1.2.13 | CLOINNGCF_964251955_02580 or CLOINNGCF_964251955_03750 or CLOINNGCF_964251955_08820 or CLOINNGCF_964251955_09315 or CLOINNGCF_964251955_09485 or CLOINNGCF_964251955_11180 or CLOINNGCF_964251955_15130 or CLOINNGCF_964251955_15185 | -
Triose-phosphate isomerase | Dihydroxyacetone phosphate <=> Glyceraldehyde 3-phosphate | cytosol | 5.3.1.1 | CLOINNGCF_964251955_14915 or CLOINNGCF_964251955_14920 | -
Glyceraldehyde-3-phosphate dehydrogenase | Glyceraldehyde 3-phosphate + NAD+ + Phosphate <=> 3-Phospho-D-glyceroyl phosphate + H+ + NADH | cytosol | 1.2.1.12, 1.2.1.59 | CLOINNGCF_964251955_17880 | -
Glyceraldehyde-3-phosphate dehydrogenase (NAD(P)+) (phosphorylating) | 3-Phospho-D-glyceroyl phosphate + H+ + NADPH => Glyceraldehyde 3-phosphate + NADP+ + Phosphate | cytosol | 1.2.1.13, 1.2.1.59 | CLOINNGCF_964251955_17880 | -
Phosphoglycerate kinase | 3-Phospho-D-glycerate + ATP <=> 3-Phospho-D-glyceroyl phosphate + ADP | cytosol | 2.7.2.3 | CLOINNGCF_964251955_14915 | -
Fructose-bisphosphatase | D-Fructose 1,6-bisphosphate + H2O => D-Fructose 6-phosphate + Phosphate | cytosol | 3.1.3.11 | CLOINNGCF_964251955_12310 | -
Glucose-6-phosphateisomerase,glycosome | Alpha-D-glucose 6 phosphate <=> D-Fructose 6-phosphate | cytosol | - | CLOINNGCF_964251955_06510 | -
Enolase | D-Glycerate 2-phosphate <=> H2O + Phosphoenolpyruvate | cytosol | 4.2.1.11 | CLOINNGCF_964251955_17820 | -
Pyruvate kinase | ADP + H+ + Phosphoenolpyruvate => ATP + Pyruvate | cytosol | 2.7.1.40 | CLOINNGCF_964251955_00540 or CLOINNGCF_964251955_11735 | -
L-lactate dehydrogenase | L-Lactate + NAD+ <=> H+ + NADH + Pyruvate | cytosol | 1.1.1.27 | CLOINNGCF_964251955_07455 | -
Pyruvate-ferredoxin oxidoreductase | CoA + 2 Oxidized ferredoxin + Pyruvate => Acetyl-CoA + CO2 + 2 Reduced ferredoxin + H+ | cytosol | 1.2.7.1, 1.2.7.11 | CLOINNGCF_964251955_12205 | -
Glucose-1-phosphatase | D-Glucose 1-phosphate + H2O => D-Glucose + Phosphate | cytosol | 3.1.3.10 | CLOINNGCF_964251955_10530 or CLOINNGCF_964251955_12310 or CLOINNGCF_964251955_14250 | -
Glucose-1-phosphate adenylyltransferase | ATP + D-Glucose 1-phosphate + H+ => ADPglucose + Diphosphate | cytosol | 2.7.7.27 | CLOINNGCF_964251955_11065 or CLOINNGCF_964251955_11070 or CLOINNGCF_964251955_13740 or (CLOINNGCF_964251955_11065 and CLOINNGCF_964251955_11070) | -
Glucokinase/hexokinase (glc-A) | ATP + Alpha D-glucose => ADP + Alpha-D-glucose 6 phosphate + H+ | cytosol | - | CLOINNGCF_964251955_05165 | -
Phosphoglycerate mutase | D-Glycerate 2-phosphate <=> 3-Phospho-D-glycerate | cytosol | 5.4.2.1, 5.4.2.11, 5.4.2.12 | CLOINNGCF_964251955_02875 or CLOINNGCF_964251955_05125 or CLOINNGCF_964251955_06330 or CLOINNGCF_964251955_09430 | -
1,4-alpha-glucan branching enzyme (glycogen -> bglycogen) | Glycogen C6H10O5 => Branching glycogen | cytosol | 2.4.1.18 | CLOINNGCF_964251955_15530 | -
Glycogen debranching enzyme (bglycogen -> glycogen) | Branching glycogen => Glycogen C6H10O5 | cytosol | 2.4.1.18 | - | -

Subsystem: Glycolysis / Gluconeogenesis